One subsystem of Pseudomonas putida KT2440 (brsynth/rptools), a genome-scale metabolic model of Pseudomonas putida KT2440: 3 reactions and 4 genes.

- 3-(4-hydroxyphenyl)pyruvate + O2 → CO2 + homogentisate in the cytoplasm. R13BF81AA (EC 1.13.11.27), encoded by Q88HC7_PSEPK. Rhea 16189, 16190; KEGG R02521; MetaNetX MNXR94843.
- CoA + ATP + trans-4-coumarate → diphosphate + AMP + 4-coumaroyl-CoA in the cytoplasm. R6D599001 (EC 6.2.1.12), encoded by Q88HK0_PSEPK. Rhea 19641, 19642; KEGG R01616; MetaNetX MNXR94998.
- 3-(4-hydroxyphenyl)pyruvate + L-glutamate ⇌ 2-oxoglutarate + L-tyrosine in the cytoplasm. R7F0E3AF7 (EC 2.6.1.1, 2.6.1.5, 2.6.1.57, 2.6.1.9), encoded by Q88GX7_PSEPK or Q88LG1_PSEPK. Rhea 15093, 15094; KEGG R00734; MetaNetX MNXR105000.

Subsystem: kegg:Ubiquinone and other terpenoid-quinone biosynthesis